Pathway: Mycolic acid biosynthesis - Staphylococcus aureus USA300-ISMMS1 (MRSA)
KEGG pathway saui00074
Organism: Staphylococcus aureus USA300-ISMMS1 (MRSA) (Prokaryotes > Bacteria > Bacilli > Staphylococcus)
The steps and any description are KEGG's general ones. This genome's genes are matched to them by orthology.
Class: Metabolism > Lipid metabolism

[Reactions]
Malonyl-CoA + Acyl-carrier protein => Malonyl-[acyl-carrier protein]. Malonyl-CoA + Acyl-carrier protein <=> CoA + Malonyl-[acyl-carrier protein] (R01626, EC 2.3.1.39). Catalysed by [acyl-carrier-protein] S-malonyltransferase: AZ30_05910.
Apo-[acyl-carrier protein] => Acyl-carrier protein. CoA + Apo-[acyl-carrier protein] <=> Adenosine 3',5'-bisphosphate + Acyl-carrier protein (R01625, EC 2.7.8.7). Catalysed by holo-[acyl-carrier protein] synthase: AZ30_10955.

[Other genes on the map]
AZ30_05920: acyl carrier protein [K02078]
